Methane metabolism in Lacticaseibacillus casei W56
Subsystem of Lactobacillus casei W56 (Tjmoutinho/Lactobacillus), a genome-scale metabolic model of Lacticaseibacillus casei W56. It holds 4 reactions and 8 genes.
The model file names no subsystems; reactions are grouped by the subsystem or pathway that their identifiers have in BiGG, VMH, KEGG or MetaCyc, so a group may be only a fragment of its pathway.

1. D-arabino-hex-3-ulose-6-phosphate isomerase (rxn03644_c), EC 5.3.1.27
   D-arabino-6-Phospho-hex-3-ulose <=> D-fructose-6-phosphate  (cytosol)
   Genes: 1215914_._3_._peg_._431 or 1215914_._3_._peg_._461

2. ATP:D-fructose-6-phosphate 1-phosphotransferase (rxn00545_c), EC 2.7.1.11
   ATP + D-fructose-6-phosphate <=> ADP + H+ + D-fructose-1,6-bisphosphate  (cytosol)
   Genes: 1215914_._3_._peg_._1606 or 1215914_._3_._peg_._1439

3. D-Fructose-1,6-bisphosphate 1-phosphohydrolase (rxn00549_c), EC 3.1.3.11
   H2O + D-fructose-1,6-bisphosphate => Phosphate + D-fructose-6-phosphate  (cytosol)
   Genes: 1215914_._3_._peg_._2259 or 1215914_._3_._peg_._1440

4. D-fructose-1,6-bisphosphate D-glyceraldehyde-3-phosphate-lyase (glycerone-phosphate-forming) (rxn00786_c), EC 4.1.2.13
   D-fructose-1,6-bisphosphate <=> Glycerone-phosphate + Glyceraldehyde3-phosphate  (cytosol)
   Genes: 1215914_._3_._peg_._231 or 1215914_._3_._peg_._513